brain_model (sysbiolux/ISB705MetabolicNetworkModeling): genome-scale metabolic model of Homo sapiens
File brain_model.mat in the GitHub repository sysbiolux/ISB705MetabolicNetworkModeling.

The model has 3603 reactions, 2201 metabolites and 1836 genes. Metabolites by compartment: cytosol 786, extracellular space 397, csf 396, mitochondrion 217, endoplasmic reticulum 115, lysosome 108, Golgi apparatus 99, peroxisome 63, nucleus 19, mitochondrial intermembrane space 1.

Subsystems (reactions, genes):
- Transport, extracellular: 1148, 235
- Reactions with no subsystem: 427, 5
- Exchange/demand reaction: 425, 2
- Transport, mitochondrial: 107, 43
- Bile acid synthesis: 89, 37
- Nucleotide interconversion: 71, 105
- Transport, endoplasmic reticular: 63, 5
- Fatty acid oxidation: 61, 65
- Miscellaneous: 57, 65
- Fatty acid synthesis: 56, 22
- Tyrosine metabolism: 47, 42
- Transport, peroxisomal: 47, 7
- Glycerophospholipid metabolism: 41, 69
- Sphingolipid metabolism: 40, 94
- Exchange and demand reactions: 37, 0
- Eicosanoid metabolism: 35, 23
- Transport, golgi apparatus: 34, 9
- Transport, lysosomal: 33, 24
- Chondroitin synthesis: 31, 41
- Valine, leucine, and isoleucine metabolism: 29, 28
- Glycolysis/gluconeogenesis: 29, 58
- Pentose phosphate pathway: 27, 19
- Heparan sulfate degradation: 27, 6
- Tryptophan metabolism: 23, 29
- Glycine, serine, alanine, and threonine metabolism: 22, 25
- Cholesterol metabolism: 22, 21
- Chondroitin sulfate degradation: 22, 10
- Methionine and cysteine metabolism: 20, 22
- Aminosugar metabolism: 20, 25
- Arginine and proline metabolism: 20, 23
- Citric acid cycle: 19, 25
- Steroid metabolism: 17, 21
- Urea cycle: 17, 15
- Purine catabolism: 15, 24
- Glycosphingolipid metabolism: 15, 24
- Ubiquinone synthesis: 14, 4
- Pyruvate metabolism: 14, 23
- Fructose and mannose metabolism: 14, 26
- Heme synthesis: 14, 8
- Folate metabolism: 14, 9
- Starch and sucrose metabolism: 14, 23
- Blood group synthesis: 13, 10
- Transport, nuclear: 13, 2
- Keratan sulfate degradation: 13, 8
- Inositol phosphate metabolism: 13, 55
- Glutathione metabolism: 12, 24
- NAD metabolism: 12, 21
- Keratan sulfate synthesis: 11, 20
- Vitamin A metabolism: 11, 11
- Biotin metabolism: 10, 2
- Alanine and aspartate metabolism: 10, 9
- Pyrimidine synthesis: 10, 6
- Histidine metabolism: 10, 19
- Glutamate metabolism: 9, 11
- Pyrimidine catabolism: 9, 16
- Phenylalanine metabolism: 9, 13
- Oxidative phosphorylation: 9, 99
- Tetrahydrobiopterin metabolism: 9, 5
- CoA synthesis: 9, 10
- Lysine metabolism: 8, 8
- Purine synthesis: 8, 5
- Exchange: 8, 0
- Taurine and hypotaurine metabolism: 7, 6
- N-glycan synthesis: 7, 4
- Arachidonic acid metabolism: 7, 2
- Triacylglycerol synthesis: 6, 17
- Galactose metabolism: 6, 10
- Propanoate metabolism: 6, 38
- N-glycan degradation: 6, 8
- O-glycan metabolism: 5, 21
- Hyaluronan metabolism: 5, 7
- Vitamin B6 metabolism: 5, 3
- Squalene and cholesterol synthesis: 5, 6
- Vitamin D metabolism: 4, 1
- Heme degradation: 4, 5
- ROS detoxification: 4, 3
- Beta-Alanine metabolism: 3, 4
- D-alanine metabolism: 3, 3
- CoA catabolism: 3, 7
- Thiamine metabolism: 3, 2
- Phosphatidylinositol phosphate metabolism: 3, 4
- Androgen and estrogen synthesis and metabolism: 3, 30
- Vitamin B2 metabolism: 3, 3
- Butanoate metabolism: 2, 8
- Vitamin C metabolism: 2, 2
- Nucleotide salvage pathway: 2, 2
- R group synthesis: 1, 0
- Glyoxylate and dicarboxylate metabolism: 1, 1
- Nucleotide sugar metabolism: 1, 1
- Leukotriene metabolism: 1, 3
- N-glycan metabolism: 1, 2
- Alkaloid synthesis: 1, 1

Biomass reaction Biomass maintenance reaction without replication precursors: 20.6508 Water + 0.38587 L-Glutamic acid + 20.7045 Adenosine triphosphate + 0.27942 L-Asparagine + 0.50563 L-Alanine + 0.046571 L-Cysteine + 0.326 L-Glutamine + 0.53889 Glycine + 0.39253 L-Serine + 0.31269 L-Threonine + 0.59211 L-Lysine + 0.35926 L-Arginine + 0.35261 L-Aspartic acid + 0.15302 L-Methionine + 0.023315 1-Phosphatidyl-1D-Myo-Inositol + 0.15446 Phosphatidylcholine + 0.055374 Phosphatidylethanolamine + 0.039036 Cytidine triphosphate + 0.020401 Cholesterol + 0.002914 Phosphatidylglycerol + 0.011658 Cardiolipin + 0.036117 Guanosine triphosphate + 0.12641 L-Histidine + 0.28608 L-Isoleucine + 0.54554 L-Leucine + 0.27519 Glucose 6-phosphate + 0.25947 L-Phenylalanine + 0.15967 L-Tyrosine + 0.41248 L-Proline + 0.005829 Phosphatidylserine + 0.017486 Sphingomyelin + 0.013306 L-Tryptophan + 0.053446 Uridine triphosphate + 0.35261 L-Valine => 20.6508 Hydrogen Ion + 20.6508 ADP + 20.6508 Phosphate + lipid_membrane + proteome + transcriptome